One subsystem of Oleispira_sp_MAG_01_testmultiplegenomes (TheMEMOLab/SalmonMicrobialGenomeAtlas_SMGA), a genome-scale metabolic model of an organism or community that the file does not name: 22 reactions and 25 genes.

1. 4-amino-4-deoxychorismate synthase, EC 2.6.1.85
   chorismate + L-glutamine -> 4-amino-4-deoxychorismate + L-glutamate  (cytosol)
   Genes: (Oleispira_sp._MAG_01__testmultiplegenomes.RAST.CDS.1206 or Oleispira_sp._MAG_01__testmultiplegenomes.RAST.CDS.529) or Oleispira_sp._MAG_01__testmultiplegenomes.RAST.CDS.128

2. 4-aminobenzoate synthase, EC 4.1.3.38
   4-amino-4-deoxychorismate -> 4-Aminobenzoate + H+ + Pyruvate  (cytosol)
   Genes: Oleispira_sp._MAG_01__testmultiplegenomes.RAST.CDS.150

3. dihydropteroate synthase
   2-Amino-4-hydroxy-6-hydroxymethyl-7,8-dihydropteridine + 4-Aminobenzoate -> Dihydropteroate + H2O  (cytosol)
   Genes: Oleispira_sp._MAG_01__testmultiplegenomes.RAST.CDS.3428 or (Oleispira_sp._MAG_01__testmultiplegenomes.RAST.CDS.1881 or Oleispira_sp._MAG_01__testmultiplegenomes.RAST.CDS.511)

4. dihydrofolate synthase, EC 6.3.2.12, 6.3.2.17
   ATP + Dihydropteroate + L-glutamate -> ADP + 7,8-Dihydrofolate + H+ + phosphate  (cytosol)
   Genes: Oleispira_sp._MAG_01__testmultiplegenomes.RAST.CDS.2094 and Oleispira_sp._MAG_01__testmultiplegenomes.RAST.CDS.2094

5. dihydrofolate reductase
   7,8-Dihydrofolate + NADP+ <-> Folate + NADPH  (cytosol)
   Genes: Oleispira_sp._MAG_01__testmultiplegenomes.RAST.CDS.2537 or Oleispira_sp._MAG_01__testmultiplegenomes.RAST.CDS.357

6. Dihydrofolate Reductase, EC 1.5.1.3
   7,8-Dihydrofolate + H+ + NADPH <-> NADP+ + 5,6,7,8-Tetrahydrofolate  (cytosol)
   Genes: Oleispira_sp._MAG_01__testmultiplegenomes.RAST.CDS.2537 or Oleispira_sp._MAG_01__testmultiplegenomes.RAST.CDS.357

7. rxn03005
   N2-Formyl-N1-(5-phospho-D-ribosyl)glycinamide + 2 H+ + 5,6,7,8-Tetrahydrofolate <-> N1-(5-Phospho-D-ribosyl)glycinamide + H2O + 5,10-Methenyltetrahydrofolate  (cytosol)
   Genes: Oleispira_sp._MAG_01__testmultiplegenomes.RAST.CDS.2518

8. aminomethyltransferase
   5-formyltetrahydrofolate(2-) + H+ <-> H2O + 5,10-Methenyltetrahydrofolate  (cytosol)
   Genes: Oleispira_sp._MAG_01__testmultiplegenomes.RAST.CDS.1122

9. Methenyltetrahydrofolate Cyclohydrolase, EC 1.5.1.15, 3.5.4.9
   H2O + 5,10-Methenyltetrahydrofolate <-> 10-Formyltetrahydrofolate + H+  (cytosol)
   Genes: Oleispira_sp._MAG_01__testmultiplegenomes.RAST.CDS.92

10. Folylpolyglutamate Synthetase (10Fthf)
   10-Formyltetrahydrofolate + ATP + 4 L-glutamate -> 10-formyltetrahydrofolate-[Glu](5) + ADP + 3 H2O + H+ + phosphate  (cytosol)
   Genes: Oleispira_sp._MAG_01__testmultiplegenomes.RAST.CDS.2094 and Oleispira_sp._MAG_01__testmultiplegenomes.RAST.CDS.2094

11. formyltetrahydrofolate deformylase, EC 3.5.1.10
   10-Formyltetrahydrofolate + H2O -> Formate + H+ + 5,6,7,8-Tetrahydrofolate  (cytosol)
   Genes: Oleispira_sp._MAG_01__testmultiplegenomes.RAST.CDS.3342

12. Methylenetetrahydrofolate Dehydrogenase (NADP), EC 1.5.1.5
   5,10-Methylenetetrahydrofolate + NADP+ <-> 5,10-Methenyltetrahydrofolate + NADPH  (cytosol)
   Genes: Oleispira_sp._MAG_01__testmultiplegenomes.RAST.CDS.92

13. dihydropteroate synthase, EC 2.5.1.15
   2-Amino-4-hydroxy-6-hydroxymethyl-7,8-dihydropteridine diphosphate + 4-Aminobenzoate -> Dihydropteroate + Diphosphate  (cytosol)
   Genes: Oleispira_sp._MAG_01__testmultiplegenomes.RAST.CDS.3428 or (Oleispira_sp._MAG_01__testmultiplegenomes.RAST.CDS.1881 or Oleispira_sp._MAG_01__testmultiplegenomes.RAST.CDS.511)

14. alkaline phosphatase (Dihydroneopterin), EC 3.1.3.1
   7,8-dihydroneopterin 3-triphosphate(4-) + 3 H2O -> Dihydroneopterin + 2 H+ + 3 phosphate  (cytosol)
   Genes: (Oleispira_sp._MAG_01__testmultiplegenomes.RAST.CDS.3293 or Oleispira_sp._MAG_01__testmultiplegenomes.RAST.CDS.1106 or Oleispira_sp._MAG_01__testmultiplegenomes.RAST.CDS.3294 or Oleispira_sp._MAG_01__testmultiplegenomes.RAST.CDS.1657 or Oleispira_sp._MAG_01__testmultiplegenomes.RAST.CDS.277) or Oleispira_sp._MAG_01__testmultiplegenomes.RAST.CDS.3347

15. dihydroneopterin aldolase
   Dihydroneopterin -> 2-Amino-4-hydroxy-6-hydroxymethyl-7,8-dihydropteridine + glycolaldehyde  (cytosol)
   Genes: Oleispira_sp._MAG_01__testmultiplegenomes.RAST.CDS.512

16. 2-amino-4-hydroxy-6-hydroxymethyldihydropteridine diphosphokinase
   2-Amino-4-hydroxy-6-hydroxymethyl-7,8-dihydropteridine + ATP -> 2-Amino-4-hydroxy-6-hydroxymethyl-7,8-dihydropteridine diphosphate + AMP + H+  (cytosol)
   Genes: Oleispira_sp._MAG_01__testmultiplegenomes.RAST.CDS.1881 or Oleispira_sp._MAG_01__testmultiplegenomes.RAST.CDS.511

17. 5-Formethyltetrahydrofolate Cyclo-Ligase, EC 6.3.3.2
   5-formyltetrahydrofolate(2-) + ATP -> ADP + 5,10-Methenyltetrahydrofolate + phosphate  (cytosol)
   Genes: Oleispira_sp._MAG_01__testmultiplegenomes.RAST.CDS.337

18. methylenetetrahydrofolate reductase NADPH2
   5-Methyltetrahydrofolate + NADP+ <-> 2 H+ + 5,10-Methylenetetrahydrofolate + NADPH  (cytosol)
   Genes: Oleispira_sp._MAG_01__testmultiplegenomes.RAST.CDS.3401

19. GTP 7, 8-8, 9-Dihydrolase, EC 3.5.4.16
   GTP + H2O -> Formamidopyrimidine nucleoside triphosphate  (cytosol)
   Genes: Oleispira_sp._MAG_01__testmultiplegenomes.RAST.CDS.2366

20. Formamidopyrimidine Nucleoside Triphosphate 7, 8-8, 9-Dihydrolase, EC 3.5.4.16
   Formamidopyrimidine nucleoside triphosphate + H2O -> 2,5-Diaminopyrimidine nucleoside triphosphate + Formate + H+  (cytosol)
   Genes: Oleispira_sp._MAG_01__testmultiplegenomes.RAST.CDS.2366

21. GTP 7, 8-8, 9-Dihydrolase, EC 3.5.4.16
   2,5-Diaminopyrimidine nucleoside triphosphate -> 2,5-Diamino-6-(5-triphosphoryl-3,4-trihydroxy-2-oxopentyl)- amino-4-oxopyrimidine  (cytosol)
   Genes: Oleispira_sp._MAG_01__testmultiplegenomes.RAST.CDS.2366

22. 2-Amino-4-Hydroxy-6- (Erythro-1, 2, 3-Trihydroxypropyl) Dihydropteridine Triphosphate 7, 8-8, 9-Dihydrolase, EC 3.5.4.16
   7,8-dihydroneopterin 3-triphosphate(4-) + H2O -> 2,5-Diamino-6-(5-triphosphoryl-3,4-trihydroxy-2-oxopentyl)- amino-4-oxopyrimidine  (cytosol)
   Genes: Oleispira_sp._MAG_01__testmultiplegenomes.RAST.CDS.50 or Oleispira_sp._MAG_01__testmultiplegenomes.RAST.CDS.2366

Genes: Oleispira_sp._MAG_01__testmultiplegenomes.RAST.CDS.150, Oleispira_sp._MAG_01__testmultiplegenomes.RAST.CDS.1206, Oleispira_sp._MAG_01__testmultiplegenomes.RAST.CDS.529, Oleispira_sp._MAG_01__testmultiplegenomes.RAST.CDS.128, Oleispira_sp._MAG_01__testmultiplegenomes.RAST.CDS.3293, Oleispira_sp._MAG_01__testmultiplegenomes.RAST.CDS.1106, Oleispira_sp._MAG_01__testmultiplegenomes.RAST.CDS.3294, Oleispira_sp._MAG_01__testmultiplegenomes.RAST.CDS.1657, Oleispira_sp._MAG_01__testmultiplegenomes.RAST.CDS.277, Oleispira_sp._MAG_01__testmultiplegenomes.RAST.CDS.3347, Oleispira_sp._MAG_01__testmultiplegenomes.RAST.CDS.2537, Oleispira_sp._MAG_01__testmultiplegenomes.RAST.CDS.357, Oleispira_sp._MAG_01__testmultiplegenomes.RAST.CDS.2094, Oleispira_sp._MAG_01__testmultiplegenomes.RAST.CDS.512, Oleispira_sp._MAG_01__testmultiplegenomes.RAST.CDS.3428, Oleispira_sp._MAG_01__testmultiplegenomes.RAST.CDS.1881, Oleispira_sp._MAG_01__testmultiplegenomes.RAST.CDS.511, Oleispira_sp._MAG_01__testmultiplegenomes.RAST.CDS.1122, Oleispira_sp._MAG_01__testmultiplegenomes.RAST.CDS.337, Oleispira_sp._MAG_01__testmultiplegenomes.RAST.CDS.3342, Oleispira_sp._MAG_01__testmultiplegenomes.RAST.CDS.3401, Oleispira_sp._MAG_01__testmultiplegenomes.RAST.CDS.92, Oleispira_sp._MAG_01__testmultiplegenomes.RAST.CDS.2518, Oleispira_sp._MAG_01__testmultiplegenomes.RAST.CDS.2366, Oleispira_sp._MAG_01__testmultiplegenomes.RAST.CDS.50

Subsystem: Folate metabolism